filtered-Reactions.tbl (DriesClose/Validation-PaRMMoSaHN): D-xylose degradation I
Organism: an organism or community that the file does not name
7 reactions and 2 genes.

reaction | equation | compartment | EC | gene rule | PMID
D-glucose aldose-ketose-isomerase | D-Glucose <=> D-Fructose | cytosol | 5.3.1.5 | KDHFCO_05260 | -
D-glucose aldose-ketose-isomerase | beta-D-Glucose <=> D-Fructose | cytosol | 5.3.1.5 | KDHFCO_05260 | -
alpha-D-Glucose aldose-ketose-isomerase | ALPHA-D-GLUCOSE <=> D-Fructose | cytosol | 5.3.1.5 | KDHFCO_05260 | -
D-xylose aldose-ketose-isomerase | Xylose <=> D-Lyxulose | cytosol | 5.3.1.5 | KDHFCO_05260 | -
ATP:D-xylulose 5-phosphotransferase | ATP + D-Lyxulose => H+ + ADP + D-Xylulose5-phosphate | cytosol | 2.7.1.17 | KDHFCO_12840 | -
D-xylose aldose-ketose-isomerase | alpha-D-Xylose <=> D-Lyxulose | cytosol | 5.3.1.5 | KDHFCO_05260 | -
D-xylose aldose-ketose-isomerase | beta-D-Xylose <=> D-Lyxulose | cytosol | 5.3.1.5 | KDHFCO_05260 | -